Reactions with no subsystem in an organism or community that the file does not name (part 1 of 3)
Subsystem of BH (cumbof/muODE), a genome-scale metabolic model of an organism or community that the file does not name. It holds 393 reactions and 120 genes.

reaction | equation | compartment | EC | gene rule | PMID
rxn02005_c0: trehalose transport via PEP:Pyr PTS | Phosphoenolpyruvate [cytosol] + TRHL [extracellular space] => Pyruvate [cytosol] + Trehalose 6-phosphate [cytosol] | several | - | CP136423_1_476 | -
rxn05469_c0: pyruvate reversible transport via proton symport | H+ [extracellular space] + Pyruvate [extracellular space] <=> H+ [cytosol] + Pyruvate [cytosol] | several | - | - | -
rxn01990_c0: 5-Dehydro-4-deoxy-D-glucarate tartronate-semialdehyde-lyase | 5-Dehydro-4-deoxy-D-glucarate <=> Pyruvate + Tartronate semialdehyde | cytosol | 4.1.2.20 | - | -
rxn00499_c0: (S)-Lactate:NAD+ oxidoreductase | NAD + L-Lactate <=> H+ + Pyruvate + NADH | cytosol | 1.1.1.27 | - | -
rxn04020_c0: trehalose 6-phosphate:phosphate b-D-glucosyltransferase | Phosphate + Trehalose 6-phosphate => D-glucose-6-phosphate + beta-D-Glucose 1-phosphate | cytosol | 2.4.1.216 | - | -
rxn05146_c0: ATP phosphohydrolase (polar-amino-acid-importing) | H2O [cytosol] + ATP [cytosol] + L-Glutamate [extracellular space] => Phosphate [cytosol] + H+ [cytosol] + ADP [cytosol] + L-Glutamate [cytosol] | several | 3.6.3.21 | CP136423_1_190 or CP136423_1_2342 or CP136423_1_2803 | -
rxn05297_c0: GLUt2 | L-Glutamate [extracellular space] + H+ [extracellular space] <=> H+ [cytosol] + L-Glutamate [cytosol] | several | - | CP136423_1_751 or CP136423_1_964 | -
rxn05298_c0: Na+/glutamate symport | L-Glutamate [extracellular space] + Na+ [extracellular space] <=> L-Glutamate [cytosol] + Na+ [cytosol] | several | - | CP136423_1_751 or CP136423_1_964 | -
bio1: Bacterial Gram-positive biomass reaction | 36.5027 H2O + 0.00443444 TPP + 41.3099 ATP + 0.00443444 NAD + 0.00443444 GSH + 0.00443444 NADP + 0.302882 L-Glutamate + 0.302882 L-Glutamine + 0.0434227 UTP + 0.00443444 FAD + 0.131708 L-Methionine + 0.00443444 S-Adenosyl-L-methionine + 0.00443444 CoA + 0.25153 L-Serine + 0.310489 L-Alanine + 0.065235 GTP + 0.172124 L-Aspartate + 0.475006 Glycine + 0.37563 L-Lysine + 0.172124 L-Asparagine + 0.00729445 Sulfate + 0.224427 L-Arginine + 0.0401912 CTP + 0.063239 L-Tryptophan + 0.204457 L-Phenylalanine + 0.128855 L-Tyrosine + 0.216819 L-Threonine + 0.0660919 L-Cysteine + 0.00443444 Tetrahydrofolate + 0.00443444 10-Formyltetrahydrofolate + 0.403208 L-Leucine + 0.0142772 dATP + 0.00443444 Putrescine + 0.0950963 L-Histidine + 0.357086 L-Valine + 0.00443444 5-Methyltetrahydrofolate + 0.186864 L-Proline + 0.0277901 dCTP + 0.0277901 dGTP + 0.0142772 TTP + 0.313818 L-Isoleucine + 0.00189232 Bactoprenyl diphosphate + 0.00729445 Co2+ + 0.00443444 Heme + 0.00729445 Mn2+ + 0.00729445 Zn2+ + 0.00443444 Spermidine + 0.00729445 fe3 + 0.00443444 Riboflavin + 0.00443444 ACP + 0.00729445 Ca2+ + 0.00729445 Cu2+ + 0.00729445 Fe2+ + 0.00729445 K+ + 0.00443444 Menaquinone 8 + 0.00729445 Mg + 0.00189232 glycerol teichoic acid (n=45), linked, unsubstituted + 0.00189232 glycerol teichoic acid (n=45), linked, glucose substituted + 0.00189232 glycerol teichoic acid (n=45), linked, D-ala substituted + 0.00189232 Stearoyllipoteichoic acid (n=24), linked, unsubstituted + 0.00189232 Isoheptadecanoyllipoteichoic acid (n=24), linked, unsubstituted + 0.00189232 Anteisoheptadecanoyllipoteichoic acid (n=24), linked, unsubstituted + 0.00729445 Cl- + 0.00443444 Pyridoxal phosphate + 0.00443444 2-Demethylmenaquinone 8 + 0.00443444 Calomide + 0.00443444 Siroheme + 0.00868943 Phosphatidylglycerol dioctadecanoyl + 0.00868943 Stearoylcardiolipin (B. subtilis) + 0.00868943 Diisoheptadecanoylphosphatidylglycerol + 0.00868943 Isoheptadecanoylcardiolipin (B. subtilis) + 0.00868943 Dianteisoheptadecanoylphosphatidylglycerol + 0.00868943 Anteisoheptadecanoylcardiolipin (B. subtilis) + 0.00868943 phosphatidylethanolamine dioctadecanoyl + 0.00868943 Dianteisoheptadecanoylphosphatidylethanolamine + 0.00868943 Diisoheptadecanoylphosphatidylethanolamine + 0.00189232 tcam + 0.00189232 Peptidoglycan polymer (n subunits) + 0.00189232 Stearoyllipoteichoic acid (n=24), linked, glucose substituted + 0.00189232 Isoheptadecanoyllipoteichoic acid (n=24), linked, glucose substituted + 0.00189232 Anteisoheptadecanoyllipoteichoic acid (n=24), linked, glucose substituted + 0.00189232 Stearoyllipoteichoic acid (n=24), linked, N-acetyl-D-glucosamine + 0.00189232 Isoheptadecanoyllipoteichoic acid (n=24), linked, N-acetyl-D-glucosamine + 0.00189232 Anteisoheptadecanoyllipoteichoic acid (n=24), linked, N-acetyl-D-glucosamine + 0.00189232 Stearoyllipoteichoic acid (n=24), linked, D-alanine substituted + 0.00189232 Isoheptadecanoyllipoteichoic acid (n=24), linked, D-alanine substituted + 0.00189232 Anteisoheptadecanoyllipoteichoic acid (n=24), linked, D-alanine substituted => 0.285899 PPi + 41.2497 Phosphate + 41.257 H+ + 41.257 ADP + 0.00443444 Dimethylbenzimidazole + 0.00756929 Peptidoglycan polymer (n-1 subunits) + 0.00443444 apo-ACP + 0.00443444 Cobinamide + Biomass | cytosol | - | - | -
rxn05029_c0: ATP:cobinamide Cobeta-adenosyltransferase | ATP + Cobinamide <=> Triphosphate + Adenosyl cobinamide | cytosol | 2.5.1.17 | - | -
rxn03535_c0: ATP:cob(I)yrinic acid-a,c-diamide Cobeta-adenosyltransferase | ATP + Cob(I)yrinate diamide <=> Triphosphate + Adenosyl cobyrinate diamide | cytosol | 2.5.1.17 | - | -
rxn03536_c0: Adenosyl cobinamide kinase | ATP + Adenosyl cobinamide => H+ + ADP + Adenosyl cobinamide phosphate | cytosol | 2.7.1.156 | - | -
rxn03537_c0: Adenosyl cobinamide phosphate guanyltransferase | GTP + Adenosyl cobinamide phosphate <=> PPi + Adenosylcobinamide-GDP | cytosol | 2.7.7.62 | - | -
rxn03538_c0: Adenosylcobalamin 5'-phosphate synthase | alpha-Ribazole + Adenosylcobinamide-GDP <=> H+ + GMP + Calomide | cytosol | 2.7.8.26 | - | -
rxn00913_c0: Guanosine 5'-monophosphate phosphohydrolase | H2O + GMP => Phosphate + Guanosine | cytosol | 3.1.3.5 | - | -
rxn05204_c0: Guanosine ion-coupled transport | H+ [extracellular space] + Guanosine [extracellular space] <=> H+ [cytosol] + Guanosine [cytosol] | several | - | CP136423_1_2819 | -
rxn12427_c0: transport of guanosine [extraorganism-cytosol](secondary symport) | H+ [extracellular space] + Guanosine [periplasm] <=> H+ [cytosol] + Guanosine [cytosol] | several | - | CP136423_1_2819 | -
rxn06023_c0: CoA:apo-[acyl-carrier-protein] pantetheinephosphotransferase | CoA + apo-ACP <=> H+ + Adenosine 3-5-bisphosphate + ACP | cytosol | 2.7.8.7 | - | -
rxn00137_c0: Adenosine 3',5'-bisphosphate 3'-phosphohydrolase | H2O + Adenosine 3-5-bisphosphate => Phosphate + AMP | cytosol | 3.1.3.7 | - | -
rxn10199_c0: Peptidoglycan subunit synthesis | Undecaprenyl-diphospho-N-acetylmuramoyl--N-acetylglucosamine-L-ala-D-glu-meso-2-6-diaminopimeloyl-D-ala-D-ala + Peptidoglycan polymer (n-1 subunits) <=> Bactoprenyl diphosphate + Peptidoglycan polymer (n subunits) | cytosol | - | - | -
rxn00646_c0: L-Glutamate:L-cysteine gamma-ligase (ADP-forming) | ATP + L-Glutamate + L-Cysteine => Phosphate + H+ + ADP + gamma-Glutamylcysteine | cytosol | 6.3.2.2 | - | -
rxn00351_c0: gamma-L-Glutamyl-L-cysteine:glycine ligase (ADP-forming) | ATP + Glycine + gamma-Glutamylcysteine => Phosphate + H+ + ADP + GSH | cytosol | 6.3.2.3 | - | -
rxn01204_c0: 4-Aminobutanoate:2-oxoglutarate aminotransferase | 2-Oxoglutarate + GABA <=> L-Glutamate + 4-Oxobutanoate | cytosol | 2.6.1.19 | - | -
rxn00317_c0: L-Lysine:2-oxoglutarate 6-aminotransferase | 2-Oxoglutarate + L-Lysine <=> L-Glutamate + 2-Aminoadipate 6-semialdehyde | cytosol | 2.6.1.36 | - | -
rxn01159_c0: L-Glutamate:methylamine ligase (ADP-forming) | ATP + L-Glutamate + Methanamine => Phosphate + H+ + ADP + N5-Methyl-L-glutamine | cytosol | 6.3.4.12 | - | -
rxn02226_c0: L-2-Aminoadipate-6-semialdehyde:NAD+ 6-oxidoreductase | H2O + NAD + 2-Aminoadipate 6-semialdehyde <=> 2 H+ + NADH + L-2-Aminoadipate | cytosol | 1.2.1.31 | - | -
rxn05147_c0: D-Glucose-ABC transport | H2O [cytosol] + ATP [cytosol] + D-Glucose [extracellular space] => Phosphate [cytosol] + H+ [cytosol] + D-Glucose [cytosol] + ADP [cytosol] | several | 7.5.2.- | CP136423_1_1108 or CP136423_1_1370 or CP136423_1_1371 or CP136423_1_1474 or CP136423_1_1810 or CP136423_1_212 or CP136423_1_2131 or CP136423_1_2897 or CP136423_1_3081 or CP136423_1_3104 or CP136423_1_3138 or CP136423_1_424 or CP136423_1_517 or CP136423_1_541 or CP136423_1_851 | -
rxn05149_c0: ABC-type manganese permease complex | H2O [cytosol] + ATP [cytosol] + Mn2+ [extracellular space] => Phosphate [cytosol] + H+ [cytosol] + ADP [cytosol] + Mn2+ [cytosol] | several | 3.6.3.35, 3.A.1.15.-, 7.2.2.c | CP136423_1_1241 or CP136423_1_230 | -
rxn05152_c0: ATP phosphohydrolase (polar-amino-acid-importing) | H2O [cytosol] + ATP [cytosol] + L-Aspartate [extracellular space] => Phosphate [cytosol] + H+ [cytosol] + ADP [cytosol] + L-Aspartate [cytosol] | several | 3.6.3.21 | CP136423_1_190 or CP136423_1_2342 or CP136423_1_2803 | -
rxn05217_c0: Aspartate-H+ symport | L-Aspartate [extracellular space] + H+ [extracellular space] <=> H+ [cytosol] + L-Aspartate [cytosol] | several | - | CP136423_1_751 or CP136423_1_964 | -
rxn08168_c0: L-aspartate : fumarate oxidoreductase (deaminating) | L-Aspartate + Fumarate => H+ + Succinate + Iminoaspartate | cytosol | 1.4.3.16 | - | -
rxn05654_c0: Transport of succinate, extracellular | 2 H+ [extracellular space] + Succinate [extracellular space] <=> 2 H+ [cytosol] + Succinate [cytosol] | several | 2.A.56.-.- | CP136423_1_350 | -
rxn09270_c0: succinate transport out via proton antiport (periplasm) | Succinate [cytosol] + H+ [extracellular space] => H+ [cytosol] + Succinate [extracellular space] | several | - | CP136423_1_350 | -
rxn02988_c0: glycerone phosphate:iminosuccinate alkyltransferase (cyclizing) | Glycerone-phosphate + Iminoaspartate => 2 H2O + Phosphate + Quinolinate | cytosol | 2.5.1.72 | - | -
rxn02402_c0: Nicotinate-nucleotide:pyrophosphate phosphoribosyltransferase (carboxylating) | H+ + PRPP + Quinolinate => PPi + CO2 + Nicotinate ribonucleotide | cytosol | 2.4.2.19 | - | -
rxn02155_c0: ATP:nicotinamide-nucleotide adenylyltransferase | ATP + Nicotinate ribonucleotide <=> PPi + Deamido-NAD | cytosol | 2.7.7.18 | - | -
rxn02400_c0: Nicotinate D-ribonucleotide phosphohydrolase | H2O + Nicotinate ribonucleotide => Phosphate + Nicotinate D-ribonucleoside | cytosol | 3.1.3.5 | - | -
rxn05153_c0: sulfate-transporting ATPase | H2O [cytosol] + ATP [cytosol] + Sulfate [extracellular space] => Phosphate [cytosol] + H+ [cytosol] + ADP [cytosol] + Sulfate [cytosol] | several | 3.6.3.25 | - | -
rxn05158_c0: ATP phosphohydrolase (glycerol-3-phosphate-importing) | H2O [cytosol] + ATP [cytosol] + Glycerol-3-phosphate [extracellular space] => Phosphate [cytosol] + H+ [cytosol] + ADP [cytosol] + Glycerol-3-phosphate [cytosol] | several | 3.6.3.20, 7.6.2.j | CP136423_1_1830 or CP136423_1_212 or CP136423_1_424 | -
rxn00621_c0: CTP:sn-glycerol-3-phosphate cytidylyltransferase | CTP + Glycerol-3-phosphate <=> PPi + CDPglycerol | cytosol | 2.7.7.39 | - | -
rxn08551_c0: glycerol-3-phosphate acyltransferase (C18:0) | Glycerol-3-phosphate + Octadecanoyl-ACP => ACP + 1-octadecanoyl-sn-glycerol 3-phosphate | cytosol | 2.3.1.15 | - | -
rxn08088_c0: 1-octadecanoyl-sn-glycerol 3-phosphate O-acyltransferase (n-C18:0) | H+ + Octadecanoyl-ACP + 1-octadecanoyl-sn-glycerol 3-phosphate => ACP + 1,2-dioctadecanoyl-sn-glycerol 3-phosphate | cytosol | 2.3.1.51 | - | -
rxn08311_c0: CDP-diacylglycerol synthetase (n-C18:0) | CTP + 1,2-dioctadecanoyl-sn-glycerol 3-phosphate => PPi + H+ + CDP-1,2-dioctadecanoylglycerol | cytosol | 2.7.7.41 | - | -
rxn09113_c0: Phosphatidylglycerol synthase (n-C18:0) | Glycerol-3-phosphate + CDP-1,2-dioctadecanoylglycerol => CMP + Phosphatidylglycerophosphate dioctadecanoyl | cytosol | 2.7.8.5 | - | -
rxn09106_c0: phosphatidylglycerol phosphate phosphatase (n-C18:0) | H2O + Phosphatidylglycerophosphate dioctadecanoyl => Phosphate + H+ + Phosphatidylglycerol dioctadecanoyl | cytosol | 3.1.3.27 | - | -
rxn10336_c0: stearoyl-cardiolipin synthase | 2 Phosphatidylglycerol dioctadecanoyl <=> Glycerol + Stearoylcardiolipin (B. subtilis) | cytosol | - | - | -
rxn10337_c0: isoheptadecanoyl-cardiolipin synthase | 2 Diisoheptadecanoylphosphatidylglycerol <=> Glycerol + Isoheptadecanoylcardiolipin (B. subtilis) | cytosol | - | - | -
rxn10338_c0: anteisoheptadecanoyl-cardiolipin synthase | 2 Dianteisoheptadecanoylphosphatidylglycerol <=> Glycerol + Anteisoheptadecanoylcardiolipin (B. subtilis) | cytosol | - | - | -
rxn09210_c0: Phosphatidylserine syntase (n-C18:0) | L-Serine + CDP-1,2-dioctadecanoylglycerol => 2 H+ + CMP + phosphatidylserine dioctadecanoyl | cytosol | 2.7.8.8 | - | -
rxn09202_c0: Phosphatidylserine decarboxylase (n-C18:0) | 2 H+ + phosphatidylserine dioctadecanoyl => CO2 + phosphatidylethanolamine dioctadecanoyl | cytosol | 4.1.1.65 | - | -
rxn09067_c0: Phosphatidate phosphatase (n-C18:0) | H2O + 1,2-dioctadecanoyl-sn-glycerol 3-phosphate => Phosphate + H+ + 1,2-Diacyl-sn-glycerol dioctadecanoyl | cytosol | 3.1.3.4 | - | -
rxn10282_c0: stearoyl-UDP-glucosyltransferase (monoglucosyl) | UDP-glucose + 1,2-Diacyl-sn-glycerol dioctadecanoyl <=> UDP + Monoglucosyl-1,2 distearoylglycerol | cytosol | - | - | -
rxn10273_c0: stearoyl-UDP-glucosyltransferase (diglucosyl) | UDP-glucose + Monoglucosyl-1,2 distearoylglycerol <=> UDP + Diglucosyl-1,2 distearoylglycerol | cytosol | - | - | -
rxn08299_c0: diacylglycerol kinase (n-C18:0) | ATP + 1,2-Diacyl-sn-glycerol dioctadecanoyl => ADP + 1,2-dioctadecanoyl-sn-glycerol 3-phosphate | cytosol | 2.7.1.107 | - | -
rxn10205_c0: isoheptadecanoyl-glycerol-3-phosphate O-acyltransferase | Glycerol-3-phosphate + fa11coa => CoA + 1-isoheptadecanoyl-sn-glycerol 3-phosphate | cytosol | 2.3.1.15 | - | -
rxn10214_c0: isoheptadecanoyl-1-acylglycerol-3-phosphate O-acyltransferase | fa11coa + 1-isoheptadecanoyl-sn-glycerol 3-phosphate => H+ + CoA + 1,2-diisoheptadecanoyl-sn-glycerol 3-phosphate | cytosol | 2.3.1.51 | - | -
rxn10220_c0: isoheptadecanoyl-phosphatidate cytidylyltransferase | CTP + 1,2-diisoheptadecanoyl-sn-glycerol 3-phosphate <=> PPi + H+ + CDP-1,2-diisoheptadecanoylglycerol | cytosol | 2.7.7.41 | - | -
rxn10226_c0: isoheptadecanoyl-CDPdiacylglycerol-serine O-phosphatidyltransferase | L-Serine + CDP-1,2-diisoheptadecanoylglycerol => 2 H+ + CMP + Diisoheptadecanoylphosphatidylserine | cytosol | 2.7.8.8 | - | -
rxn10232_c0: isoheptadecanoyl-phosphatidylserine decarboxylase | 2 H+ + Diisoheptadecanoylphosphatidylserine <=> CO2 + Diisoheptadecanoylphosphatidylethanolamine | cytosol | 4.1.1.65 | - | -
rxn10259_c0: isoheptadecanoyl-CDPdiacylglycerol:sn-glycerol-3-phosphate 3-phosphatidyltransferase | Glycerol-3-phosphate + CDP-1,2-diisoheptadecanoylglycerol <=> CMP + Diisoheptadecanoylphosphatidylglycerophosphate | cytosol | 2.7.8.5 | - | -
rxn10265_c0: isoheptadecanoyl-Phosphatidylglycerophosphate phosphohydrolase | H2O + Diisoheptadecanoylphosphatidylglycerophosphate => Phosphate + H+ + Diisoheptadecanoylphosphatidylglycerol | cytosol | 3.1.3.27 | - | -
rxn10238_c0: isoheptadecanoyl-phosphatidic acid phosphatase | H2O + 1,2-diisoheptadecanoyl-sn-glycerol 3-phosphate => Phosphate + H+ + 1,2-Diisoheptadecanoyl-sn-glycerol | cytosol | 3.1.3.4 | - | -
rxn10283_c0: isoheptadecanoyl-UDP-glucosyltransferase (monoglucosyl) | UDP-glucose + 1,2-Diisoheptadecanoyl-sn-glycerol <=> UDP + Monoglucosyl-1,2 diisoheptadecanoylglycerol | cytosol | - | - | -
rxn10274_c0: isoheptadecanoyl-UDP-glucosyltransferase (diglucosyl) | UDP-glucose + Monoglucosyl-1,2 diisoheptadecanoylglycerol <=> UDP + Diglucosyl-1,2 diisoheptadecanoylglycerol | cytosol | - | - | -
rxn10206_c0: anteisoheptadecanoyl-glycerol-3-phosphate O-acyltransferase | Glycerol-3-phosphate + fa12coa => CoA + 1-anteisoheptadecanoyl-sn-glycerol 3-phosphate | cytosol | 2.3.1.15 | - | -
rxn10215_c0: anteisoheptadecanoyl-1-acylglycerol-3-phosphate O-acyltransferase | fa12coa + 1-anteisoheptadecanoyl-sn-glycerol 3-phosphate => H+ + CoA + 1,2-dianteisoheptadecanoyl-sn-glycerol 3-phosphate | cytosol | 2.3.1.51 | - | -
rxn10221_c0: anteisoheptadecanoyl-phosphatidate cytidylyltransferase | CTP + 1,2-dianteisoheptadecanoyl-sn-glycerol 3-phosphate <=> PPi + H+ + CDP-1,2-dianteisoheptadecanoylglycerol | cytosol | 2.7.7.41 | - | -
rxn10227_c0: anteisoheptadecanoyl-CDPdiacylglycerol-serine O-phosphatidyltransferase | L-Serine + CDP-1,2-dianteisoheptadecanoylglycerol => 2 H+ + CMP + Dianteisoheptadecanoylphosphatidylserine | cytosol | 2.7.8.8 | - | -
rxn10233_c0: anteisoheptadecanoyl-phosphatidylserine decarboxylase | 2 H+ + Dianteisoheptadecanoylphosphatidylserine <=> CO2 + Dianteisoheptadecanoylphosphatidylethanolamine | cytosol | 4.1.1.65 | - | -
rxn10260_c0: anteisoheptadecanoyl-CDPdiacylglycerol:sn-glycerol-3-phosphate 3-phosphatidyltransferase | Glycerol-3-phosphate + CDP-1,2-dianteisoheptadecanoylglycerol <=> CMP + Dianteisoheptadecanoylphosphatidylglycerophosphate | cytosol | 2.7.8.5 | - | -
rxn10266_c0: anteisoheptadecanoyl-Phosphatidylglycerophosphate phosphohydrolase | H2O + Dianteisoheptadecanoylphosphatidylglycerophosphate => Phosphate + H+ + Dianteisoheptadecanoylphosphatidylglycerol | cytosol | 3.1.3.27 | - | -
rxn10239_c0: anteisoheptadecanoyl-phosphatidic acid phosphatase | H2O + 1,2-dianteisoheptadecanoyl-sn-glycerol 3-phosphate => Phosphate + H+ + 1,2-Dianteisoheptadecanoyl-sn-glycerol | cytosol | 3.1.3.4 | - | -
rxn10284_c0: anteisoheptadecanoyl-UDP-glucosyltransferase (monoglucosyl) | UDP-glucose + 1,2-Dianteisoheptadecanoyl-sn-glycerol <=> UDP + Monoglucosyl-1,2 dianteisoheptadecanoylglycerol | cytosol | - | - | -
rxn10275_c0: anteisoheptadecanoyl-UDP-glucosyltransferase (diglucosyl) | UDP-glucose + Monoglucosyl-1,2 dianteisoheptadecanoylglycerol <=> UDP + Diglucosyl-1,2 dianteisoheptadecanoylglycerol | cytosol | - | - | -
rxn00610_c0: sn-glycerol-3-phosphate phosphohydrolase | H2O + Glycerol-3-phosphate => Phosphate + Glycerol | cytosol | 3.1.3.21 | - | -
rxn05159_c0: choline transport via ABC system | H2O [cytosol] + ATP [cytosol] + Choline [extracellular space] => Phosphate [cytosol] + H+ [cytosol] + ADP [cytosol] + Choline [cytosol] | several | - | CP136423_1_2697 | -
rxn05161_c0: nonpolar-amino-acid-transporting ATPase | H2O [cytosol] + ATP [cytosol] + L-Leucine [extracellular space] => Phosphate [cytosol] + H+ [cytosol] + ADP [cytosol] + L-Leucine [cytosol] | several | 3.6.3.22 | CP136423_1_1339 or CP136423_1_1340 or CP136423_1_2098 or CP136423_1_2099 or CP136423_1_2101 or CP136423_1_766 or CP136423_1_767 or CP136423_1_768 or CP136423_1_769 or CP136423_1_989 | -
rxn05162_c0: D-galactose transport via ABC system | H2O [cytosol] + ATP [cytosol] + Galactose [extracellular space] => Phosphate [cytosol] + H+ [cytosol] + ADP [cytosol] + Galactose [cytosol] | several | - | CP136423_1_1108 or CP136423_1_1371 or CP136423_1_1474 or CP136423_1_1810 or CP136423_1_212 or CP136423_1_2131 or CP136423_1_2897 or CP136423_1_3081 or CP136423_1_3104 or CP136423_1_3138 or CP136423_1_424 or CP136423_1_517 or CP136423_1_541 or CP136423_1_689 or CP136423_1_851 or CP136423_1_946 | -
rxn05566_c0: D-galactose transport in via proton symport | Galactose [extracellular space] + H+ [extracellular space] <=> H+ [cytosol] + Galactose [cytosol] | several | - | - | -
rxn05164_c0: ATP phosphohydrolase (polar-amino-acid-importing) | H2O [cytosol] + ATP [cytosol] + L-Histidine [extracellular space] => Phosphate [cytosol] + H+ [cytosol] + ADP [cytosol] + L-Histidine [cytosol] | several | 3.6.3.21 | - | -
rxn05165_c0: nonpolar-amino-acid-transporting ATPase | H2O [cytosol] + ATP [cytosol] + L-Proline [extracellular space] => Phosphate [cytosol] + H+ [cytosol] + ADP [cytosol] + L-Proline [cytosol] | several | 3.6.3.22 | CP136423_1_2697 | -
rxn05221_c0: Na+/Proline-L symporter | L-Proline [extracellular space] + Na+ [extracellular space] <=> L-Proline [cytosol] + Na+ [cytosol] | several | - | CP136423_1_1350 | -
rxn05638_c0: L-proline transport in via proton symport | L-Proline [extracellular space] + H+ [extracellular space] <=> H+ [cytosol] + L-Proline [cytosol] | several | - | CP136423_1_1350 | -
rxn12451_c0: transport of l-proline [extraorganism-cytosol](secondary symport) | H+ [extracellular space] + L-Proline [periplasm] <=> H+ [cytosol] + L-Proline [cytosol] | several | - | CP136423_1_1350 | -
rxn05167_c0: D-xylose transport via ABC system | H2O [cytosol] + ATP [cytosol] + Xylose [extracellular space] => Phosphate [cytosol] + H+ [cytosol] + ADP [cytosol] + Xylose [cytosol] | several | - | CP136423_1_1108 or CP136423_1_1371 or CP136423_1_1474 or CP136423_1_1810 or CP136423_1_1830 or CP136423_1_2131 or CP136423_1_2897 or CP136423_1_3081 or CP136423_1_3104 or CP136423_1_3138 or CP136423_1_424 or CP136423_1_517 or CP136423_1_541 or CP136423_1_689 or CP136423_1_851 or CP136423_1_946 | -
rxn05168_c0: nonpolar-amino-acid-transporting ATPase | H2O [cytosol] + ATP [cytosol] + L-Valine [extracellular space] => Phosphate [cytosol] + H+ [cytosol] + ADP [cytosol] + L-Valine [cytosol] | several | 3.6.3.22 | CP136423_1_190 or CP136423_1_2101 or CP136423_1_2342 or CP136423_1_2803 or CP136423_1_766 or CP136423_1_767 | -
rxn05242_c0: L-valine transport in via sodium symport | L-Valine [extracellular space] + Na+ [extracellular space] <=> L-Valine [cytosol] + Na+ [cytosol] | several | - | CP136423_1_1133 | -
rxn05669_c0: L-valine transport in via proton symport | L-Valine [extracellular space] + H+ [extracellular space] <=> H+ [cytosol] + L-Valine [cytosol] | several | - | CP136423_1_1133 | -
rxn05169_c0: ATP phosphohydrolase (polar-amino-acid-importing) | H2O [cytosol] + ATP [cytosol] + L-Threonine [extracellular space] => Phosphate [cytosol] + H+ [cytosol] + ADP [cytosol] + L-Threonine [cytosol] | several | 3.6.3.21 | CP136423_1_1337 or CP136423_1_190 or CP136423_1_2101 or CP136423_1_2342 or CP136423_1_2803 or CP136423_1_766 | -
rxn05300_c0: THRt2 | L-Threonine [extracellular space] + H+ [extracellular space] <=> H+ [cytosol] + L-Threonine [cytosol] | several | - | - | -
rxn05173_c0: L-arabinose transport via ABC system | H2O [cytosol] + ATP [cytosol] + L-Arabinose [extracellular space] => Phosphate [cytosol] + H+ [cytosol] + ADP [cytosol] + L-Arabinose [cytosol] | several | - | CP136423_1_1108 or CP136423_1_1371 or CP136423_1_1474 or CP136423_1_1810 or CP136423_1_1830 or CP136423_1_2131 or CP136423_1_2897 or CP136423_1_3081 or CP136423_1_3104 or CP136423_1_3138 or CP136423_1_424 or CP136423_1_517 or CP136423_1_541 or CP136423_1_689 or CP136423_1_946 | -
rxn05176_c0: thiosulfate transport via ABC system | H2O [cytosol] + ATP [cytosol] + H2S2O3 [extracellular space] => Phosphate [cytosol] + H+ [cytosol] + ADP [cytosol] + H2S2O3 [cytosol] | several | 3.6.3.25, 7.3.2.d | - | -
rxn05177_c0: thiamine transport via ABC system | H2O [cytosol] + ATP [cytosol] + Thiamin [extracellular space] => Phosphate [cytosol] + H+ [cytosol] + ADP [cytosol] + Thiamin [cytosol] | several | 7.6.2.p | CP136423_1_3029 | -
rxn00440_c0: ATP:thiamine diphosphotransferase | ATP + Thiamin => H+ + TPP + AMP | cytosol | 2.7.6.2 | - | -
rxn05181_c0: Glycine betaine transport via ABC system | H2O [cytosol] + ATP [cytosol] + BET [extracellular space] => Phosphate [cytosol] + H+ [cytosol] + ADP [cytosol] + BET [cytosol] | several | 3.A.1.12.- | CP136423_1_2697 | -
rxn02028_c0: Trimethylaminoacetate:L-homosysteine S-methyltransferase | Homocysteine + BET => L-Methionine + Dimethylglycine | cytosol | 2.1.1.5 | - | -
rxn05615_c0: L-methionine transport out via proton antiport | L-Methionine [cytosol] + H+ [extracellular space] => H+ [cytosol] + L-Methionine [extracellular space] | several | - | CP136423_1_1265 or CP136423_1_1641 | -
rxn05219_c0: nonpolar-amino-acid-transporting ATPase | H2O [cytosol] + ATP [cytosol] + L-Methionine [extracellular space] => Phosphate [cytosol] + H+ [cytosol] + ADP [cytosol] + L-Methionine [cytosol] | several | 3.6.3.22 | CP136423_1_2098 or CP136423_1_769 | -
rxn09672_c0: L-methionine reversible transport via proton symport | H+ [extracellular space] + L-Methionine [extracellular space] <=> H+ [cytosol] + L-Methionine [cytosol] | several | - | CP136423_1_1265 or CP136423_1_1641 | -
rxn05188_c0: ferrichrome transport via ABC system | H2O [cytosol] + ATP [cytosol] + Ferrichrome [extracellular space] => Phosphate [cytosol] + H+ [cytosol] + ADP [cytosol] + Ferrichrome [cytosol] | several | - | CP136423_1_127 | -
rxn05195_c0: ATP phosphohydrolase (ferric-ion-transporting) | H2O [cytosol] + ATP [cytosol] + fe3 [extracellular space] => Phosphate [cytosol] + H+ [cytosol] + ADP [cytosol] + fe3 [cytosol] | several | 3.6.3.30, 7.2.2.e | CP136423_1_1520 or CP136423_1_1526 or CP136423_1_1544 or CP136423_1_1696 or CP136423_1_2377 or CP136423_1_2595 or CP136423_1_384 or CP136423_1_424 | -
rxn05197_c0: Uracil permease | H+ [extracellular space] + Uracil [extracellular space] <=> H+ [cytosol] + Uracil [cytosol] | several | 2.A.40.-.- | CP136423_1_3065 | -
rxn12368_c0: transport of uracil [extraorganism-cytosol](secondary symport) | H+ [extracellular space] + Uracil [periplasm] <=> H+ [cytosol] + Uracil [cytosol] | several | - | CP136423_1_3065 | -
rxn05198_c0: Transport of cytidine, extracellular | H+ [extracellular space] + Cytidine [extracellular space] <=> H+ [cytosol] + Cytidine [cytosol] | several | - | CP136423_1_1108 or CP136423_1_1371 or CP136423_1_1474 or CP136423_1_1810 or CP136423_1_2131 or CP136423_1_2897 or CP136423_1_3081 or CP136423_1_3104 or CP136423_1_3138 or CP136423_1_517 or CP136423_1_541 or CP136423_1_689 or CP136423_1_946 | -
rxn10857_c0: cytidine transport in via sodium symport | Cytidine [extracellular space] + Na+ [extracellular space] <=> Cytidine [cytosol] + Na+ [cytosol] | several | - | CP136423_1_1108 or CP136423_1_1371 or CP136423_1_1474 or CP136423_1_1810 or CP136423_1_2131 or CP136423_1_2897 or CP136423_1_3081 or CP136423_1_3104 or CP136423_1_3138 or CP136423_1_517 or CP136423_1_541 or CP136423_1_689 or CP136423_1_946 | -
rxn01368_c0: Cytidine aminohydrolase | H2O + H+ + Cytidine => NH3 + Uridine | cytosol | 3.5.4.5 | - | -
rxn05207_c0: Na+/malate symporter | L-Malate [extracellular space] + 2 Na+ [extracellular space] <=> L-Malate [cytosol] + 2 Na+ [cytosol] | several | - | CP136423_1_2294 or CP136423_1_2705 or CP136423_1_3252 or CP136423_1_350 | -
rxn05605_c0: Maltose permease MAL31 | 2 H+ [extracellular space] + L-Malate [extracellular space] <=> 2 H+ [cytosol] + L-Malate [cytosol] | several | 2.A.56.-.- | CP136423_1_2294 or CP136423_1_2705 or CP136423_1_3252 or CP136423_1_350 | -
rxn12446_c0: transport of malate [extraorganism-cytosol](secondary symport) TDT family | H+ [extracellular space] + L-Malate [periplasm] <=> H+ [cytosol] + L-Malate [cytosol] | several | - | CP136423_1_2294 or CP136423_1_2705 or CP136423_1_3252 or CP136423_1_350 | -
rxn05210_c0: phosphate Na+ symporter | Phosphate [extracellular space] + 2 Na+ [extracellular space] <=> Phosphate [cytosol] + 2 Na+ [cytosol] | several | - | - | -
rxn05215_c0: Alanine-Sodium symporter | Na+ [extracellular space] + L-Alanine [extracellular space] <=> L-Alanine [cytosol] + Na+ [cytosol] | several | - | CP136423_1_1641 or CP136423_1_2295 or CP136423_1_3048 or CP136423_1_3060 or CP136423_1_73 | -
rxn05496_c0: L-alanine transport in via proton symport | H+ [extracellular space] + L-Alanine [extracellular space] <=> H+ [cytosol] + L-Alanine [cytosol] | several | - | CP136423_1_1641 or CP136423_1_2295 or CP136423_1_3048 or CP136423_1_3060 or CP136423_1_73 | -
rxn05223_c0: Biotin ABC transporter | H2O [cytosol] + ATP [cytosol] + BIOT [extracellular space] => Phosphate [cytosol] + H+ [cytosol] + ADP [cytosol] + BIOT [cytosol] | several | - | - | -
rxn05224_c0: Riboflavin permease | Riboflavin [extracellular space] <=> Riboflavin [cytosol] | several | - | CP136423_1_545 | -
rxn00392_c0: ATP:riboflavin 5'-phosphotransferase | ATP + Riboflavin => H+ + ADP + FMN | cytosol | 2.7.1.26 | - | -
rxn00122_c0: ATP:FMN adenylyltransferase | ATP + FMN <=> PPi + FAD | cytosol | 2.7.7.2 | - | -
rxn11650_c0: cob(II)yrinic acid-a,c-diamide:FMN oxidoreductase | 2 Cob(II)yrinate diamide + FMNH2 <=> 3 H+ + FMN + 2 Cob(I)yrinate diamide | cytosol | 2.5.1.17 | - | -
rxn05312_c0: Inorganic phosphate transporter | Phosphate [extracellular space] + 2 H+ [extracellular space] <=> Phosphate [cytosol] + 2 H+ [cytosol] | several | 2.A.20.-.- | - | -
rxn05316_c0: INSt2r | H+ [extracellular space] + Inosine [extracellular space] <=> H+ [cytosol] + Inosine [cytosol] | several | - | CP136423_1_1108 or CP136423_1_1371 or CP136423_1_1474 or CP136423_1_1810 or CP136423_1_2131 or CP136423_1_2897 or CP136423_1_3081 or CP136423_1_3104 or CP136423_1_3138 or CP136423_1_517 or CP136423_1_541 or CP136423_1_689 or CP136423_1_946 | -